Enterobacter-Hormaechei (paromita98/RECONSTRUCTION-OF-GENOME-SCALE-METABOLIC-MODEL): dTDP-L-daunosamine biosynthesis
Organism: Enterobacter hormaechei
3 reactions and 2 genes.

1. dTTP:alpha-D-glucose-1-phosphate thymidylyltransferase, EC 2.7.7.24
   Glucose-1-phosphate + TTP <=> PPi + dTDPglucose  (cytosol)
   Genes: NZ_CP035385_1_3069983_3069126

2. dTDPglucose 4,6-hydro-lyase, EC 4.2.1.46
   dTDPglucose => H2O + dTDP-4-oxo-6-deoxy-D-glucose  (cytosol)
   Genes: NZ_CP035385_1_3071063_3070005

3. dTDP-4-dehydro-6-deoxy-D-glucose 3,5-epimerase, EC 5.1.3.13
   dTDP-4-oxo-6-deoxy-D-glucose <=> dTDP-4-oxo-L-rhamnose  (cytosol)

Genes: NZ_CP035385_1_3069983_3069126, NZ_CP035385_1_3071063_3070005